Pathway: Sulfur metabolism - Streptococcus pyogenes MGAS315 (serotype M3)
KEGG pathway spg00920
Organism: Streptococcus pyogenes MGAS315 (serotype M3) (Prokaryotes > Bacteria > Bacilli > Streptococcus)
Genes are placed on KEGG's reference pathway by orthology. The organism may not use every step.
Class: Metabolism > Energy metabolism

[Cysteine biosynthesis, serine => cysteine (module M00021, complete in this genome)]
1) L-Serine => O-Acetyl-L-serine. L-Serine + Acetyl-CoA <=> O-Acetyl-L-serine + CoA (R00586, EC 2.3.1.30). Catalysed by serine O-acetyltransferase: cysE (SpyM3_1674).
2) O-Acetyl-L-serine + Hydrogen sulfide => L-Cysteine. O-Acetyl-L-serine + Hydrogen sulfide <=> L-Cysteine + Acetate (R00897, EC 2.5.1.47). Catalysed by cysteine synthase: cysM (SpyM3_1363).

[Further reactions]
- 3'-Phosphoadenylyl sulfate => Adenylyl sulfate. 3'-Phosphoadenylyl sulfate + H2O <=> Adenylyl sulfate + Orthophosphate (R00508, EC 3.1.3.7). Catalysed by bifunctional oligoribonuclease and PAP phosphatase NrnA: SpyM3_0470.

[Modules complete in this genome]
- Cysteine biosynthesis, serine => cysteine (M00021)
